Pathway: Mismatch repair - Streptococcus anginosus C1051
KEGG pathway sang03430
Organism: Streptococcus anginosus C1051 (Prokaryotes > Bacteria > Bacilli > Streptococcus)
Projected from a reference pathway through KEGG orthologs, so not all of it need apply to this organism.
Class: Genetic Information Processing > Replication and repair

Genes
  hexA (SAIN_1755): DNA mismatch repair protein [K03555]
  mutS2 (SAIN_1610): DNA mismatch repair protein mutS [K07456]
  hexB (SAIN_1752): DNA mismatch repair protein [K03572]
  pcrA (SAIN_1133): ATP-dependent DNA helicase [K03657; EC 5.6.2.4]
  xseA (SAIN_1306): exodeoxyribonuclease VII large subunit [K03601; EC 3.1.11.6]
  xseB (SAIN_1305): exodeoxyribonuclease VII small subunit [K03602; EC 3.1.11.6]
  recJ (SAIN_1145): single-stranded-DNA-specific exonuclease RecJ [K07462; EC 3.1.-.-]
  ssb (SAIN_0218): single-stranded DNA-binding protein [K03111]
  SAIN_1552: single strand binding protein [K03111]
  dnaE (SAIN_1141): DNA polymerase III, alpha subunit [K02337; EC 2.7.7.7]
  polC (SAIN_1532): DNA polymerase III subunit alpha, Gram-positive type [K03763; EC 2.7.7.7]
  dnaN (SAIN_0002): DNA polymerase III subunit beta [K02338; EC 2.7.7.7]
  dnaX (SAIN_1059): DNA polymerase III subunits gamma and tau [K02343; EC 2.7.7.7]
  holA (SAIN_0534): DNA polymerase III subunit delta [K02340; EC 2.7.7.7]
  holB (SAIN_0480): DNA polymerase III subunit delta' [K02341; EC 2.7.7.7]
  ligA (SAIN_0885): NAD-dependent DNA ligase [K01972; EC 6.5.1.2]
